Pathway: Degradation of aromatic compounds - Proteus mirabilis CYPV1
KEGG pathway pvl01220
Organism: Proteus mirabilis CYPV1 (Prokaryotes > Bacteria > Enterobacteria > Proteus)
The steps and any description are KEGG's general ones. This genome's genes are matched to them by orthology.
Only part of this genome's gene assignments is listed here.
Class: Pathway map

[Reactions]
2-Hydroxymuconate <=> gamma-Oxalocrotonate (R03966, EC 5.3.2.6). Catalysed by 4-oxalocrotonate tautomerase: AOB99_15435.
Acetaldehyde => Acetyl-CoA. Acetaldehyde + CoA + NAD+ <=> Acetyl-CoA + NADH + H+ (R00228, EC 1.2.1.10). Catalysed by acetaldehyde dehydrogenase / alcohol dehydrogenase: AOB99_09350.
2-Hydroxy-5-methyl-cis,cis-muconate <=> 2-Oxo-5-methyl-cis-muconate (R05389, EC 5.3.2.6). Catalysed by 4-oxalocrotonate tautomerase: AOB99_15435.
Phenol => 4-Hydroxybenzoate. 4-Hydroxybenzoate <=> Phenol + CO2 (R01238, EC 4.1.1.61). Catalysed by flavin prenyltransferase: AOB99_10930.
4-Hydroxyphenylacetate => 3,4-Dihydroxyphenylacetate. 4-Hydroxyphenylacetate + Oxygen + NADH + H+ <=> 3,4-Dihydroxyphenylacetate + NAD+ + H2O (R02698, EC 1.14.14.9). Catalysed by flavin reductase (NADH): hpaC (AOB99_03995).
1-Hydroxymethylnaphthalene => 1-Naphthaldehyde. 1-Hydroxymethylnaphthalene + NAD+ <=> 1-Naphthaldehyde + NADH + H+ (R06917, EC 1.1.1.1). Catalysed by S-(hydroxymethyl)glutathione dehydrogenase / alcohol dehydrogenase: AOB99_05015; acetaldehyde dehydrogenase / alcohol dehydrogenase: AOB99_09350; alcohol dehydrogenase: AOB99_05685.
(2-Naphthyl)methanol => 2-Naphthaldehyde. (2-Naphthyl)methanol + NAD+ <=> 2-Naphthaldehyde + NADH + H+ (R06927, EC 1.1.1.1). Catalysed by S-(hydroxymethyl)glutathione dehydrogenase / alcohol dehydrogenase: AOB99_05015; acetaldehyde dehydrogenase / alcohol dehydrogenase: AOB99_09350; alcohol dehydrogenase: AOB99_05685.
